matlab_r5 (LabFisUFV/lista-GEM): N-Glycan biosynthesis
Organism: an organism or community that the file does not name
3 reactions and 3 genes.
The model file names no subsystems; reactions are grouped by the subsystem or pathway that their identifiers have in BiGG, VMH, KEGG or MetaCyc, so a group may be only a fragment of its pathway.

- GDP-alpha-D-mannose + N,N'-diacetylchitobiosyldiphosphodolichol => beta-D-mannosyldiacetylchitobiosyldiphosphodolichol + GDP in the cytoplasm. beta-1,4 mannosyltransferase (EC 2.4.1.142), encoded by ODQ73773.1. Included by getModelFromHomology
- CTP + dolichol => CDP + dolichyl phosphate + H+ in the cytoplasm. dolichol kinase (EC 2.7.1.108), encoded by ODQ72033.1. Identified from homology to Yarrowia lipolytica
- dolichyl phosphate [cytoplasm] + GDP-alpha-D-mannose [cytoplasm] => dolichyl D-mannosyl phosphate [endoplasmic reticulum] + GDP [cytoplasm]. dolichyl-phosphate D-mannosyltransferase (EC 2.4.1.83), encoded by ODQ69068.1. Included by getModelFromHomology

Genes: ODQ73773.1, ODQ69068.1, ODQ72033.1